One subsystem of R_gnavus (DriesClose/Validation-PaRMMoSaHN), a genome-scale metabolic model of an organism or community that the file does not name: 8 reactions and 7 genes.

1. chorismate pyruvate-lyase (amino-accepting; anthranilate-forming), EC 4.1.3.27
   NH3 + Chorismate -> H2O + H+ + Pyruvate + Anthranilate  (cytosol)
   Genes: BPNJPA_02425 and BPNJPA_02430

2. N-(5-Phospho-D-ribosyl)anthranilate:pyrophosphate phosphoribosyl-transferase, EC 2.4.2.18
   PRPP + Anthranilate -> PPi + H+ + N-5-phosphoribosyl-anthranilate  (cytosol)
   Genes: BPNJPA_02420

3. N-(5-Phospho-beta-D-ribosyl)anthranilate ketol-isomerase, EC 5.3.1.24
   N-5-phosphoribosyl-anthranilate <-> 1-(2-carboxyphenylamino)-1-deoxyribulose 5-phosphate  (cytosol)
   Genes: BPNJPA_02410

4. 1-(2-Carboxyphenylamino)-1-deoxy-D-ribulose-5-phosphate carboxy-lyase(cyclizing), EC 4.1.1.48
   H+ + 1-(2-carboxyphenylamino)-1-deoxyribulose 5-phosphate -> H2O + CO2 + Indoleglycerol phosphate  (cytosol)
   Genes: BPNJPA_02415

5. (1S,2R)-1-C-(indol-3-yl)glycerol 3-phosphate D-glyceraldehyde-3-phosphate-lyase, EC 4.2.1.20
   Indoleglycerol phosphate <-> indol + Glyceraldehyde3-phosphate  (cytosol)
   Genes: BPNJPA_02400 and BPNJPA_02405

6. L-serine hydro-lyase (adding indole; L-tryptophan-forming), EC 4.2.1.20
   L-Serine + indol -> H2O + L-Tryptophan  (cytosol)
   Genes: BPNJPA_02400 and BPNJPA_02405

7. L-serine hydro-lyase [adding 1-C-(indol-3-yl)glycerol 3-phosphate; L-tryptophan and glyceraldehyde-3-phosphate-forming], EC 4.2.1.20
   L-Serine + Indoleglycerol phosphate -> H2O + L-Tryptophan + Glyceraldehyde3-phosphate  (cytosol)
   Genes: BPNJPA_02400 and BPNJPA_02405

8. Chorismate pyruvate-lyase (amino-accepting), EC 4.1.3.27
   L-Glutamine + Chorismate -> H+ + Pyruvate + L-Glutamate + Anthranilate  (cytosol)
   Genes: BPNJPA_02425 and BPNJPA_02430

Subsystem: TRPSYN-PWY2